AGORA2 Enterococcus faecium F9730129 1: Tyrosine metabolism
Organism: Enterococcus faecium F9730129 1
5 reactions and 7 genes.

1. 3-Hydroxy-L-Tyrosine Carboxy-Lyase (3HLYTCL), EC 4.1.1.28
   L-dopa + H+ → CO2 + Dopamine  (cytosol)
   Genes: 1157479.3.342.peg

2. prephenate dehydrogenase (PPND), EC 1.3.1.12
   NAD+ + Prephenate → 3-(4-hydroxyphenyl)pyruvate + CO2 + NADH  (cytosol)
   Genes: 1157479.3.1901_15.peg

3. Tyrosine Transaminase (TYRTA), EC 2.6.1.1, 2.6.1.5, 2.6.1.57, 2.6.1.9
   2-Oxoglutarate + L-tyrosine ⇌ 3-(4-hydroxyphenyl)pyruvate + L-glutamate  (cytosol)
   Genes: 1157479.3.2147_21.peg or 1157479.3.2292_21.peg or 1157479.3.2468_21.peg or 1157479.3.964_21.peg

4. PrephenateNADP+ oxidoreductase(decarboxylating) (PPND2), EC 1.3.1.13
   NADP+ + Prephenate → 3-(4-hydroxyphenyl)pyruvate + CO2 + NADPH  (cytosol)
   Genes: SMS_RS06020

5. L-Tyrosine Carboxy-Lyase (TYRCBOX), EC 4.1.1.25, 4.1.1.28
   H+ + L-tyrosine → CO2 + Tyramine  (cytosol)
   Genes: 1157479.3.342.peg